Lipopolysaccharide biosynthesis in Salmonella enterica subsp enterica serovar Agona str 38 O 03
Subsystem of AGORA2 Salmonella enterica subsp enterica serovar Agona str 38 O 03, a genome-scale metabolic model of Salmonella enterica subsp enterica serovar Agona str 38 O 03, version 2.01. It holds 30 reactions and 32 genes.

- D-Arabinose 5-phosphate + H2O + Phosphoenolpyruvate <-> 3-Deoxy-D-manno-octulosonate 8-phosphate + phosphate in the cytosol. 3-deoxy-D-manno-octulosonic-acid 8-phosphate synthease, reversible (EC 2.5.1.55), encoded by SA38_RS27100. MetaNetX MNXR3176.
- H2O + 3-Deoxy-D-manno-octulosonate 8-phosphate -> 3-Deoxy-D-manno-2-octulosonate + phosphate in the cytosol. 3-deoxy-manno-octulosonate-8-phosphatase (EC 3.1.3.45), encoded by SA38_RS12400. MetaNetX MNXR3175.
- CTP + 3-Deoxy-D-manno-2-octulosonate -> CMP-3-deoxy-D-manno-octulosonate + Diphosphate in the cytosol. 3-deoxy-manno-octulosonate cytidylyltransferase (EC 2.7.7.38), encoded by (WP_000011576.1 or SA38_RS14380) or (SA38_RS27530 or WP_000922422.1). MetaNetX MNXR69298.
- CMP-3-deoxy-D-manno-octulosonate + KDO-lipid IV(A) <-> CMP + H+ + KDO(2)-lipid IV(A) in the cytosol. 3-deoxy-D-manno-octulosonic acid transferase (EC 2.4.99.13), no gene assigned. MetaNetX MNXR3620.
- Dodecanoyl-ACP (n-C12:0ACP) + KDO(2)-lipid IV(A) -> acyl carrier protein + KDO(2)-lipid IV(A) with laurate in the cytosol. Endotoxin Synthesis (lauroyl transferase) (EC 2.3.1.-), encoded by SA38_RS16885 or SA38_RS17460 or SA38_RS07940 or WP_000163972.1. MetaNetX MNXR37169.
- KDO(2)-lipid IV(A) with laurate + Myristoyl-ACP (n-C14:0ACP) -> acyl carrier protein + KDO(2)-lipid (A) in the cytosol. Endotoxin Synthesis (myristoyl transferase) (EC 2.3.1.-), encoded by WP_000448398.1. MetaNetX MNXR26675.
- ADP-L-glycero-D-manno-heptose + KDO(2)-lipid (A) -> ADP + H+ + heptosyl-kdo2-lipidA in the cytosol. heptosyltransferase I (LPS core synthesis) (EC 2.4.1.-), encoded by SA38_RS25610. MetaNetX MNXR2941.
- ADP-L-glycero-D-manno-heptose + heptosyl-kdo2-lipidA -> ADP + H+ + heptosyl-heptosyl-kdo2-lipidA in the cytosol. heptosyltransferase II (LPS core synthesis) (EC 2.4.1.-), encoded by SA38_RS25605. MetaNetX MNXR2942.
- ATP + heptosyl-heptosyl-kdo2-lipidA -> ADP + H+ + phospho-heptosyl-heptosyl-kdo2-lipidA in the cytosol. LPS heptose kinase I (LPS core synthesis) (EC 2.7.1.166), encoded by SA38_RS25650. MetaNetX MNXR69227.
- ADP-L-glycero-D-manno-heptose + phospho-heptosyl-heptosyl-kdo2-lipidA -> ADP + H+ + heptosyl-phospho-heptosyl-heptosyl-kdo2-lipidA in the cytosol. heptosyltransferase III (LPS core synthesis) (EC 2.4.1.-), encoded by SA38_RS25660. MetaNetX MNXR83108.
- ATP + heptosyl-phospho-heptosyl-heptosyl-kdo2-lipidA -> ADP + H+ + phospho-heptosyl-phospho-heptosyl-heptosyl-kdo2-lipidA in the cytosol. LPS heptose kinase II (LPS core synthesis) (EC 2.7.1.167), encoded by SA38_RS25630. MetaNetX MNXR69228.
- CMP-3-deoxy-D-manno-octulosonate + phospho-heptosyl-phospho-heptosyl-heptosyl-kdo2-lipidA -> CMP + H+ + kdo-phospho-heptosyl-phospho-heptosyl-heptosyl-kdo2-lipidA in the cytosol. 3-deoxy-D-manno-octulosonic acid transferase III (LPS core biosynthesis) (EC 2.4.99.12), encoded by SA38_RS25625. MetaNetX MNXR69478.
- dTDP-L-rhamnose + kdo-phospho-heptosyl-phospho-heptosyl-heptosyl-kdo2-lipidA -> dTDP + H+ + inner core oligosaccharide lipid A (E coli) in the cytosol. rhamnosyltransferase I (LPS core biosynthesis) (EC 2.4.1.-), no gene assigned. MetaNetX MNXR94267.
- inner core oligosaccharide lipid A (E coli) + UDPglucose -> glucosyl-inner core oligosaccharide lipid A + H+ + UDP in the cytosol. glucosyltransferase I (LPS core synthesis) (EC 2.4.1.-), encoded by SA38_RS25655. MetaNetX MNXR94192.
- glucosyl-inner core oligosaccharide lipid A + UDPglucose -> galactosyl-glucosyl-inner core oligosaccharide lipid A + H+ + UDP in the cytosol. galactosyltransferase I (LPS core synthesis) (EC 2.4.1.-), encoded by SA38_RS25645. MetaNetX MNXR69104.
- galactosyl-glucosyl-inner core oligosaccharide lipid A + UDPglucose -> glucosyl-galactosyl-glucosyl-inner core oligosaccharide lipid A + H+ + UDP in the cytosol. glucosyltransferase II (LPS core synthesis) (EC 2.4.1.-), no gene assigned. MetaNetX MNXR69158.
- glucosyl-galactosyl-glucosyl-inner core oligosaccharide lipid A + UDPglucose -> glucosyl-glucosyl-galactosyl-glucosyl-inner core oligosaccharide lipid A + H+ + UDP in the cytosol. glucosyltransferase III (LPS core synthesis) (EC 2.4.1.-), no gene assigned. MetaNetX MNXR69159.
- ADP-L-glycero-D-manno-heptose + glucosyl-glucosyl-galactosyl-glucosyl-inner core oligosaccharide lipid A -> ADP + core oligosaccharide lipid A + H+ in the cytosol. heptosyltransferase IV (LPS core synthesis) (EC 2.4.1.56), encoded by SA38_RS25620. MetaNetX MNXR83109.
- CMP-3-deoxy-D-manno-octulosonate + 2,3,23-Tetrakis(beta-hydroxymyristoyl)-D-glucosaminyl-1,6-beta-D-glucosamine 1,4-bisphosphate -> CMP + H+ + KDO-lipid IV(A) in the cytosol. 3-deoxy-D-manno-octulosonic acid transferase (EC 2.4.99.12), no gene assigned. MetaNetX MNXR3619.
- Sedoheptulose 7-phosphate <-> D-Glycero-D-manno-heptose 7-phosphate in the cytosol. sedoheptulose 7-phosphate isomerase (reversible) (EC 5.3.1.-), no gene assigned. MetaNetX MNXR19002.
- ATP + D-Glycero-D-manno-heptose 7-phosphate -> ADP + D-Glycero-D-manno-heptose 1,7-bisphosphate + H+ in the cytosol. D-glycero-D-manno-heptose 7-phosphate kinase (EC 2.7.1.167, 2.7.7.70), no gene assigned. MetaNetX MNXR58824.
- D-Glycero-D-manno-heptose 1,7-bisphosphate + H2O -> D-Glycero-D-manno-heptose 1-phosphate + phosphate in the cytosol. D-glycero-D-manno-heptose 1,7-bisphosphate phosphatase (EC 3.1.3.82, 3.1.3.83), encoded by SA38_RS27405 or WP_000830109.1. MetaNetX MNXR2786.
- ATP + D-Glycero-D-manno-heptose 1-phosphate + H+ -> ADP-D-glycero-D-manno-heptose + Diphosphate in the cytosol. D-glycero-D-manno-hepose 1-phosphate adenyltransferase (EC 2.7.1.167, 2.7.7.70), no gene assigned. MetaNetX MNXR74523.
- ADP-D-glycero-D-manno-heptose -> ADP-L-glycero-D-manno-heptose in the cytosol. ADP-D-glycero-D-manno-heptose epimerase (EC 5.1.3.20), encoded by SA38_RS25600. MetaNetX MNXR74422.
- dTDP-4-dehydro-6-deoxy-L-mannose(2-) + H+ + NADPH <-> dTDP-L-rhamnose + NADP+ in the cytosol. dTDP-4-dehydrorhamnose reductase, reversible (EC 1.1.1.133), encoded by SA38_RS21910 or SA38_RS21910. MetaNetX MNXR69950.
- H2O + UDP-3-O-(3-hydroxytetradecanoyl)-N-acetylglucosamine -> Acetate + UDP-3-O-(3-hydroxytetradecanoyl)-D-glucosamine in the cytosol. UDP-3-O-acetylglucosamine deacetylase (EC 3.5.1.108), encoded by SA38_RS10475 or WP_000595487.1. MetaNetX MNXR56025.
- (R)-3-Hydroxytetradecanoyl-[acyl-carrier protein] + UDP-3-O-(3-hydroxytetradecanoyl)-D-glucosamine -> acyl carrier protein + H+ + UDP-2,3-bis(3-hydroxytetradecanoyl)glucosamine in the cytosol. UDP-3-O-(3-hydroxymyristoyl)glucosamine acyltransferase (EC 2.3.1.191), encoded by SA38_RS27510. MetaNetX MNXR38093.
- 2,3-Bis(3-hydroxytetradecanoyl)-beta-D-glucosaminyl 1-phosphate + UDP-2,3-bis(3-hydroxytetradecanoyl)glucosamine -> H+ + Lipid A Disaccharide + UDP in the cytosol. Lipid A disaccaride synthase (EC 2.4.1.182), encoded by WP_000741214.1 or SA38_RS27495. MetaNetX MNXR55674.
- ATP + Lipid A Disaccharide -> ADP + H+ + 2,3,23-Tetrakis(beta-hydroxymyristoyl)-D-glucosaminyl-1,6-beta-D-glucosamine 1,4-bisphosphate in the cytosol. Tetraacyldisaccharide 4kinase (EC 2.7.1.130), encoded by WP_000561696.1 or SA38_RS14365. MetaNetX MNXR5010.
- H2O + UDP-2,3-bis(3-hydroxytetradecanoyl)glucosamine -> 2 H+ + 2,3-Bis(3-hydroxytetradecanoyl)-beta-D-glucosaminyl 1-phosphate + UMP in the cytosol. UDP-sugar hydrolase (EC 3.6.1.45), encoded by SA38_RS19815. MetaNetX MNXR5314.

Genes: SA38_RS25600, SA38_RS16885, SA38_RS17460, SA38_RS07940, WP_000163972.1, WP_000448398.1, SA38_RS25645, SA38_RS25655, SA38_RS27405, WP_000830109.1, SA38_RS25650, SA38_RS25630, SA38_RS25610, SA38_RS25605, SA38_RS25660, SA38_RS25620, WP_000011576.1, SA38_RS14380, SA38_RS27530, WP_000922422.1, SA38_RS12400, SA38_RS27100, WP_000741214.1, SA38_RS27495, SA38_RS25625, SA38_RS21910, WP_000561696.1, SA38_RS14365, SA38_RS27510, SA38_RS10475, WP_000595487.1, SA38_RS19815